One subsystem of Corynebacterium_SEED_model (zhangxinyuya/iCZ870), a genome-scale metabolic model of an organism or community that the file does not name: 4 reactions and 3 genes.
The model file names no subsystems; reactions are grouped by the subsystem or pathway that their identifiers have in BiGG, VMH, KEGG or MetaCyc, so a group may be only a fragment of its pathway.

1. Palmitoyl-CoA:retinol O-acyltransferase, EC 2.3.1.76
   Palmitoyl-CoA + Retinol ⇌ CoA + Retinol palmitate  (cytosol_0)
   Genes: fig|6666666.1394842.peg.2901

2. Acyl-CoA:retinol O-acyltransferase, EC 2.3.1.76
   Retinol + Acyl-CoA ⇌ CoA + H+ + Retinyl ester  (cytosol_0)
   Genes: fig|6666666.1394842.peg.2901

3. Retinol:NAD+ oxidoreductase, EC 1.1.1.1, 1.1.1.105
   NAD + Retinol ⇌ NADH + H+ + Retinal  (cytosol_0)
   Genes: fig|6666666.1394842.peg.2949 or fig|6666666.1394842.peg.387

4. Palmitoyl-CoA:retinol O-acyltransferase, EC 2.3.1.76
   Palmitoyl-CoA + 11-cis-Retinol ⇌ CoA + 11-cis-Retinyl palmitate  (cytosol_0)
   Genes: fig|6666666.1394842.peg.2901

Genes: fig|6666666.1394842.peg.2901, fig|6666666.1394842.peg.2949, fig|6666666.1394842.peg.387

Subsystem: Retinol metabolism